Path2Models BMID000000142212: genome-scale metabolic model of Staphylococcus aureus subsp. aureus 11819-97
Generated automatically from KEGG and MetaCyc with the SuBliMinaL Toolbox for the Path2Models project (PMID 24180668). The file also holds 834 placeholder transport steps without genes, one for each metabolite, which are not listed.

The model has 841 reactions, 1611 metabolites and 511 genes. Metabolites by compartment: intracellular 790, extracellular 788, biomass 33.
The model assigns no subsystems; reactions are grouped by the KEGG pathway of their KEGG reaction, so a group may be only a fragment of its pathway. Arrows are two-way because the pipeline did not curate directions.

Subsystems (reactions, genes):
- Purine metabolism: 76, 57
- Pyrimidine metabolism: 64, 45
- Glycolysis / Gluconeogenesis: 43, 46
- Fatty acid biosynthesis: 43, 14
- Arginine and proline metabolism: 36, 26
- Pyruvate metabolism: 35, 47
- Phenylalanine, tyrosine and tryptophan biosynthesis: 29, 19
- Amino sugar and nucleotide sugar metabolism: 28, 30
- Glycine, serine and threonine metabolism: 26, 31
- Alanine, aspartate and glutamate metabolism: 26, 22
- Citrate cycle (TCA cycle): 25, 27
- Valine, leucine and isoleucine biosynthesis: 24, 12
- Aminoacyl-tRNA biosynthesis: 24, 24
- Methane metabolism: 23, 31
- Carbon fixation pathways in prokaryotes: 23, 41
- Folate biosynthesis: 23, 16
- Pentose phosphate pathway: 22, 20
- One carbon pool by folate: 21, 12
- Reactions with no subsystem: 20, 37
- Cysteine and methionine metabolism: 20, 19
- Porphyrin and chlorophyll metabolism: 20, 17
- Pantothenate and CoA biosynthesis: 19, 16
- Valine, leucine and isoleucine degradation: 18, 16
- Glycerophospholipid metabolism: 18, 17
- Galactose metabolism: 17, 18
- Peptidoglycan biosynthesis: 17, 14
- Nitrogen metabolism: 16, 13
- Carbon fixation in photosynthetic organisms: 15, 15
- Terpenoid backbone biosynthesis: 15, 14
- Biotin metabolism: 15, 10
- Butanoate metabolism: 14, 21
- Lysine biosynthesis: 14, 15
- Histidine metabolism: 14, 13
- Fructose and mannose metabolism: 13, 14
- Starch and sucrose metabolism: 13, 11
- Ubiquinone and other terpenoid-quinone biosynthesis: 13, 10
- Propanoate metabolism: 12, 18
- Glyoxylate and dicarboxylate metabolism: 12, 14
- Fatty acid degradation: 12, 7
- Riboflavin metabolism: 11, 6
- Nicotinate and nicotinamide metabolism: 10, 7
- Glutathione metabolism: 9, 7
- Glycerolipid metabolism: 9, 10
- Fatty acid elongation: 8, 4
- Vitamin B6 metabolism: 8, 4
- Selenocompound metabolism: 7, 6
- Thiamine metabolism: 7, 8
- Carotenoid biosynthesis: 7, 4
- Pentose and glucuronate interconversions: 6, 5
- Biosynthesis of unsaturated fatty acids: 6, 6
- Lysine degradation: 6, 7
- Tryptophan metabolism: 6, 7
- D-Glutamine and D-glutamate metabolism: 6, 7
- C5-Branched dibasic acid metabolism: 6, 10
- Phenylalanine metabolism: 6, 4
- Inositol phosphate metabolism: 5, 4
- Cyanoamino acid metabolism: 5, 4
- Taurine and hypotaurine metabolism: 5, 8
- Sulfur metabolism: 5, 5
- Benzoate degradation: 4, 5
- Tyrosine metabolism: 4, 4
- beta-Alanine metabolism: 4, 3
- D-Alanine metabolism: 4, 6
- Lipoic acid metabolism: 4, 4
- Glucosinolate biosynthesis: 3, 1
- D-Arginine and D-ornithine metabolism: 3, 1
- Streptomycin biosynthesis: 3, 3
- Butirosin and neomycin biosynthesis: 3, 2
- Arachidonic acid metabolism: 3, 3
- Synthesis and degradation of ketone bodies: 2, 3
- Novobiocin biosynthesis: 2, 3
- Isoquinoline alkaloid biosynthesis: 2, 2
- Tropane, piperidine and pyridine alkaloid biosynthesis: 2, 2
- Dioxin degradation: 2, 2
- Xylene degradation: 2, 2
- Chloroalkane and chloroalkene degradation: 2, 2
- Naphthalene degradation: 2, 2
- Aminobenzoate degradation: 2, 2
- Primary bile acid biosynthesis: 2, 1
- Ether lipid metabolism: 2, 1
- Retinol metabolism: 2, 1
- Biosynthesis of siderophore group nonribosomal peptides: 1, 1
- Atrazine degradation: 1, 3
- Benzoxazinoid biosynthesis: 1, 1
- Tetracycline biosynthesis: 1, 6
- Aflatoxin biosynthesis: 1, 6
- Steroid biosynthesis: 1, 1
- Sesquiterpenoid and triterpenoid biosynthesis: 1, 1
- Ascorbate and aldarate metabolism: 1, 3
- Biosynthesis of type II polyketide products: 1, 1
- Zeatin biosynthesis: 1, 1
- Phosphonate and phosphinate metabolism: 1, 1
- Biosynthesis of ansamycins: 1, 1

Biomass reaction BIOMASS_REACTION: glycine + L-tyrosine zwitterion + L-aspartate(1-) + L-lysinium(1+) + L-threonine zwitterion + L-isoleucine zwitterion + L-leucine zwitterion + L-valine zwitterion + L-argininium(1+) + L-asparagine zwitterion + glutamate(1-) + L-glutamine zwitterion + L-proline + L-histidine zwitterion + L-alanine zwitterion + L-serine + L-cysteine zwitterion + L-methionine zwitterion + L-phenylalanine + L-tryptophan zwitterion + AMP + GMP(3-) + CMP + UMP(2-) + dAMP + dGMP(2-) + dCMP(2-) + dTMP + glycogen + ATP => ADP + phosphate + biomass